L_lactis_NZ9000 (DriesClose/Validation-PaRMMoSaHN): hypotaurine degradation
Organism: an organism or community that the file does not name
24 reactions and 1 gene.

1. 2,5-dioxopentanoate:NADP+ 5-oxidoreductase (rxn00196_c0), EC 1.2.1.3, 1.1.1.70
   H2O + NADP + 2,5-Dioxopentanoate <=> 2 H+ + 2-Oxoglutarate + NADPH  (cytosol)
   Genes: KDHFCO_12640

2. Acetaldehyde:NAD+ oxidoreductase (rxn00506_c0), EC 1.2.1.3, 1.1.1.70
   H2O + NAD + Acetaldehyde => 2 H+ + NADH + Acetate  (cytosol)
   Genes: KDHFCO_12640

3. 3-aminopropanal:NAD+ oxidoreductase (rxn00653_c0), EC 1.2.1.3, 1.1.1.70
   2 H+ + NADH + beta-Alanine <=> H2O + NAD + 3-Aminopropanal  (cytosol)
   Genes: KDHFCO_12640

4. D-Glyceraldehyde:NAD+ oxidoreductase (rxn01286_c0), EC 1.2.1.3, 1.1.1.70
   H2O + NAD + D-Glyceraldehyde => 2 H+ + NADH + Glycerate  (cytosol)
   Genes: KDHFCO_12640

5. 4-Aminobutyraldehyde:NAD+ oxidoreductase (rxn01459_c0), EC 1.2.1.3, 1.1.1.70
   H2O + NADP + 4-Aminobutanal => 2 H+ + NADPH + GABA  (cytosol)
   Genes: KDHFCO_12640

6. 4-aminobutanal:NAD+ 1-oxidoreductase (rxn01851_c0), EC 1.2.1.3, 1.1.1.70
   H2O + NAD + 4-Aminobutanal => 2 H+ + NADH + GABA  (cytosol)
   Genes: KDHFCO_12640

7. Indole-3-acetaldehyde:NAD+ oxidoreductase (rxn01937_c0), EC 1.2.1.3, 1.1.1.70
   H2O + NAD + Indoleacetaldehyde <=> 2 H+ + NADH + Indoleacetate  (cytosol)
   Genes: KDHFCO_12640

8. 2-Propyn-1-al:NAD+ oxidoreductase (rxn02106_c0), EC 1.2.1.3, 1.1.1.70
   H2O + NAD + 2-Propyn-1-al <=> 2 H+ + NADH + Propynoate  (cytosol)
   Genes: KDHFCO_12640

9. D-Glucuronolactone:NAD+ oxidoreductase (rxn02122_c0), EC 1.2.1.3, 1.1.1.70
   2 H2O + NAD + Glucurone => 3 H+ + NADH + D-Glucarate  (cytosol)
   Genes: KDHFCO_12640

10. 4-Trimethylammoniobutanal:NAD+ 1-oxidoreductase (rxn02350_c0), EC 1.2.1.3, 1.1.1.70
   H2O + NAD + 4-Trimethylammoniobutanal <=> 2 H+ + NADH + gamma-butyrobetaine  (cytosol)
   Genes: KDHFCO_12640

11. 3,4-Dihydroxyphenylacetaldehyde:NAD+ oxidoreductase (rxn02364_c0), EC 1.2.1.3, 1.1.1.70
   H2O + NAD + Protocatechuatealdehyde <=> 2 H+ + NADH + Homoprotocatechuate  (cytosol)
   Genes: KDHFCO_12640

12. (S)-Methylmalonate semialdehyde:NAD+ oxidoreductase (rxn02729_c0), EC 1.2.1.3, 1.1.1.70
   H2O + NAD + 3-Oxo-2-methylpropanoate <=> 2 H+ + NADH + Methylmalonate  (cytosol)
   Genes: KDHFCO_12640

13. Imidazole acetaldehyde:NAD+ oxidoreductase (rxn02853_c0), EC 1.2.1.3, 1.1.1.70
   H2O + NAD + Imidazole acetaldehyde <=> 2 H+ + NADH + 4-Imidazoleacetate  (cytosol)
   Genes: KDHFCO_12640

14. 3alpha,7alpha-Dihydroxy-5beta-cholestan-26-al:NAD+ oxidoreductase (rxn03106_c0), EC 1.2.1.3, 1.1.1.70
   H2O + NAD + 3alpha,7alpha-Dihydroxy-5beta-cholestan-26-al <=> 2 H+ + NADH + 3alpha,7alpha-Dihydroxy-5beta-cholestanate  (cytosol)
   Genes: KDHFCO_12640

15. 3,4-Dihydroxymandelaldehyde:NAD+ oxidoreductase (rxn03335_c0), EC 1.2.1.3, 1.1.1.70
   H2O + NAD + 3,4-Dihydroxymandelaldehyde <=> 2 H+ + NADH + Dihydroxymandelic acid  (cytosol)
   Genes: KDHFCO_12640

16. 3-Methoxy-4-hydroxyphenylglycolaldehyde:NAD+ oxidoreductase (rxn03343_c0), EC 1.2.1.3, 1.1.1.70
   H2O + NAD + 3-Methoxy-4-hydroxyphenylglycolaldehyde <=> 2 H+ + NADH + Vanillylmandelic acid  (cytosol)
   Genes: KDHFCO_12640

17. 5-Hydroxyindoleacetaldehyde:NAD+ oxidoreductase (rxn03354_c0), EC 1.2.1.3, 1.1.1.70
   H2O + NAD + 5-Hydroxyindoleacetaldehyde <=> 2 H+ + NADH + 5-Hydroxyindoleacetate  (cytosol)
   Genes: KDHFCO_12640

18. N4-Acetylaminobutanal:NAD+ oxidoreductase (rxn03423_c0), EC 1.2.1.3, 1.1.1.70
   H2O + NAD + N4-Acetylaminobutanal <=> 2 H+ + NADH + 4-Acetamidobutanoate  (cytosol)
   Genes: KDHFCO_12640

19. Chloroacetaldehyde:NAD+ oxidoreductase (rxn03598_c0), EC 1.2.1.3, 1.1.1.70
   H2O + NAD + 2-Chloroethanal <=> 2 H+ + NADH + Chloroacetic acid  (cytosol)
   Genes: KDHFCO_12640

20. Aldehyde:NAD+ oxidoreductase (rxn04234_c0), EC 1.2.1.3, 1.1.1.70
   H2O + NAD + Perillaldehyde <=> 2 H+ + NADH + Perillic acid  (cytosol)
   Genes: KDHFCO_12640

21. 1-octanal dehydrogenase (NAD+) (rxn09975_c0), EC 1.2.1.3, 1.1.1.70
   H2O + NAD + octanal <=> 2 H+ + NADH + octanoate  (cytosol)
   Genes: KDHFCO_12640

22. fatty aldehyde dehydrogenase (rxn19124_c0), EC 1.2.1.3, 1.1.1.70
   H2O + NAD + 1-Octanal <=> 2 H+ + NADH + octanoate  (cytosol)
   Genes: KDHFCO_12640

23. 3-Butyn-1-al:NAD+ oxidoreductase (rxn33160_c0), EC 1.2.1.3, 1.1.1.70
   H2O + NAD + 3-Butyn-1-al <=> 2 H+ + NADH + 3-Butynoate  (cytosol)
   Genes: KDHFCO_12640

24. ALDEHYDE DEHYDROGENASE (rxn38862_c0), EC 1.2.1.3, 1.1.1.70
   H2O + NAD + 2-Oxopropanal => 2 H+ + Pyruvate + NADH  (cytosol)
   Genes: KDHFCO_12640